ubiquinol-8 biosynthesis (eukaryotic) in Butyrivibrio sp. CAG:318
Subsystem of 1262761.0 (lanl/friendlyNets), a genome-scale metabolic model of Butyrivibrio sp. CAG:318. It holds 3 reactions.
The model file names no subsystems; reactions are grouped by the subsystem or pathway that their identifiers have in BiGG, VMH, KEGG or MetaCyc, so a group may be only a fragment of its pathway.

1. RXN-9277, EC 1.14.13.-
   NADPH + O2 + H+ + 3-Octaprenyl-4-hydroxybenzoate → 3,4-dihydroxy-5-all-trans-octaprenylbenzoate + H2O + NADP  (cytosol)

2. 3-octaprenyl-4,5-dihydroxybenzoate methyltransferase, EC 2.1.1.114
   S-Adenosyl-L-methionine + 3,4-dihydroxy-5-all-trans-octaprenylbenzoate → S-Adenosyl-homocysteine + H+ + 3-(3,7,11,15,19,23-octamethyltetracosa-2,6,10,14,18,22-hexaenyl) -4-hydroxy-5-methoxy-benzoic acid  (cytosol)

3. RXN-9283, EC 4.1.1.-
   3-(3,7,11,15,19,23-octamethyltetracosa-2,6,10,14,18,22-hexaenyl) -4-hydroxy-5-methoxy-benzoic acid + H+ → CO2 + 2-Octaprenyl-6-methoxyphenol  (cytosol)